Gut microbiome atlas model msp_0674: Butanoate metabolism
Organism: [Eubacterium] sp. 2789STDY5834909 (metagenomic species pangenome msp_0674)
12 reactions.
The model file names no subsystems; reactions are grouped by the subsystem or pathway that their identifiers have in BiGG, VMH, KEGG or MetaCyc, so a group may be only a fragment of its pathway.

1. butyraldehyde:NAD+ oxidoreductase (CoA-acetylating) (rxn00869), EC 1.2.1.10, 1.2.1.57
   NAD + CoA + Butanal → NADH + H+ + Butyryl-CoA  (cytosol)

2. Butanoyl-CoA:orthophosphate butanoyltransferase (rxn00871), EC 2.3.1.19
   Phosphate + H+ + Butyryl-CoA ⇌ CoA + Butanoylphosphate  (cytosol)

3. Butanoyl-CoA:acetate CoA-transferase (rxn00875), EC 2.8.3.8
   Acetate + Butyryl-CoA → Acetyl-CoA + Butyrate  (cytosol)

4. acetyl-CoA: 4-hydroxybutanoate CoA transferase (rxn03641), EC 2.8.3.-
   Acetyl-CoA + 4-Hydroxybutanoate ⇌ Acetate + 4-Hydroxybutyryl-CoA  (cytosol)

5. 4-hydroxybutyryl-CoA dehydratase (rxn03642), EC 4.2.1.120
   4-Hydroxybutyryl-CoA ⇌ H2O + 3-Butenoyl-CoA  (cytosol)

6. Vinylacetyl-CoA delta3-delta2-isomerase (rxn02171), EC 5.3.3.3
   3-Butenoyl-CoA ⇌ Crotonyl-CoA  (cytosol)

7. 4-Hydroxybutanoate:NAD+ oxidoreductase (rxn01201), EC 1.1.1.61
   NADH + H+ + 4-Oxobutanoate → NAD + 4-Hydroxybutanoate  (cytosol)

8. (R,R)-Butane-2,3-diol:NAD+ oxidoreductase (rxn02112), EC 1.1.1.4
   NAD + BDOH ⇌ NADH + H+ + ACTN  (cytosol)

9. (S,S)-Butane-2,3-diol:NAD+ oxidoreductase (rxn01686), EC 1.1.1.76
   NADH + H+ + ACTN → NAD + (S,S)-2,3-Butanediol  (cytosol)

10. rxn02527, EC 1.1.1.-
   NADH + H+ + Butanal → NAD + n-Butanol  (cytosol)

11. rxn02528, EC 1.1.1.-
   NADPH + H+ + Butanal ⇌ NADP + n-Butanol  (cytosol)

12. 3-Butyn-1-al:NAD+ oxidoreductase (rxn03468), EC 1.2.1.3
   H2O + NAD + 3-Butyn-1-al → NADH + 2 H+ + 3-Butynoate  (cytosol)